One subsystem of ModelinRefCondition_dcamp (SystemsBioinformatics/cbmpy), a genome-scale metabolic model of an organism or community that the file does not name: 3 reactions.
The model file names no subsystems; reactions are grouped by the subsystem or pathway that their identifiers have in BiGG, VMH, KEGG or MetaCyc, so a group may be only a fragment of its pathway.

- CO2 + H2O + Phosphoenolpyruvate => H+ + Phosphate + Oxaloacetate in the cytosol. phosphoenolpyruvate carboxylase (EC 4.1.1.31), no gene assigned.
- H2O + Diphosphate => H+ + 2 Phosphate in the cytosol. inorganic diphosphatase (EC 3.6.1.1), no gene assigned.
- NADP+ + L-Malate => CO2 + NADPH + Pyruvate in the cytosol. malic enzyme (NAD) (EC 1.1.1.38, 1.1.1.39), no gene assigned.

Subsystem: Anaplerotic Reactions